One subsystem of AGORA2 Lactobacillus johnsonii DPC 6026, a genome-scale metabolic model of Lactobacillus johnsonii DPC 6026, version 2.01: 87 reactions and 1 gene.
Reactions are grouped by the subsystem they have in other AGORA2 strains.

1. 10-methyl-3-oxo-undecanoyl-ACPNADP+ oxidoreductase, EC 1.1.1.100
   10-methyl-3-oxo-undecanoyl-ACP + H+ + NADPH <-> 10-methyl-3-hydroxy-undecanoyl-ACP + NADP+  (cytoplasm)
   Genes: 909954.6.peg.1381

2. 12-methyl-3-oxo-tridecanoyl-ACPNADP+ oxidoreductase, EC 1.1.1.100
   12-methyl-3-oxo-tridecanoyl-ACP + H+ + NADPH <-> 12-methyl-3-hydroxy-tridecanoyl-ACP + NADP+  (cytoplasm)
   Genes: 909954.6.peg.1381

3. 14-methyl-3-oxo-pentadecanoyl-ACPNADP+ oxidoreductase, EC 1.1.1.100
   14-methyl-3-oxo-pentadecanoyl-ACP + H+ + NADPH <-> 14-methyl-3-hydroxy-pentadecanoyl-ACP + NADP+  (cytoplasm)
   Genes: 909954.6.peg.1381

4. 4-methyl-3-oxo-pentanoyl-ACPNADP+ oxidoreductase, EC 1.1.1.100
   4-methyl-3-oxo-pentanoyl-ACP + H+ + NADPH <-> 4-methyl-3-hydroxy-pentanoyl-ACP + NADP+  (cytoplasm)
   Genes: 909954.6.peg.1381

5. 6-methyl-3-oxo-heptanoyl-ACPNADP+ oxidoreductase, EC 1.1.1.100
   6-methyl-3-oxo-heptanoyl-ACP + H+ + NADPH <-> 6-methyl-3-hydroxy-heptanoyl-ACP + NADP+  (cytoplasm)
   Genes: 909954.6.peg.1381

6. 8-methyl-3-oxo-nonanoyl-ACPNADP+ oxidoreductase, EC 1.1.1.100
   8-methyl-3-oxo-nonanoyl-ACP + H+ + NADPH <-> 8-methyl-3-hydroxy-nonanoyl-ACP + NADP+  (cytoplasm)
   Genes: 909954.6.peg.1381

7. 3-methylbutanoyl-ACPmalonyl-[acyl-carrier-protein] C-acyltransferase (decarboxylating), EC 2.3.1.41
   3-methylbutanoyl-ACP,isovaleryl-ACP + H+ + Malonyl-[acyl-carrier protein] -> 5-methyl-3-oxo-hexanoyl-ACP + acyl carrier protein + CO2  (cytoplasm)

8. 5-methyl-3-oxo-hexanoyl-ACPNADP+ oxidoreductase, EC 1.1.1.100
   5-methyl-3-oxo-hexanoyl-ACP + H+ + NADPH <-> 5-methyl-3-hydroxy-hexanoyl-ACP + NADP+  (cytoplasm)
   Genes: 909954.6.peg.1381

9. 5-methyl-3-hydroxy-hexanoyl-ACP hydro-lyase, EC 4.2.1.59
   5-methyl-3-hydroxy-hexanoyl-ACP -> 5-methyl-trans-hex-2-enoyl-ACP + H2O  (cytoplasm)

10. 5-methyl-trans-hex-2-enoyl-ACPNAD+ oxidoreductase (A-specific), EC 1.3.1.9
   5-methyl-trans-hex-2-enoyl-ACP + H+ + NADH -> 5-methyl-hexanoyl-ACP + NAD+  (cytoplasm)

11. 5-methyl-hexanoyl-ACPmalonyl-[acyl-carrier-protein] C-acyltransferase (decarboxylating), EC 2.3.1.41
   5-methyl-hexanoyl-ACP + H+ + Malonyl-[acyl-carrier protein] -> 7-methyl-3-oxo-octanoyl-ACP + acyl carrier protein + CO2  (cytoplasm)

12. 7-methyl-3-oxo-octanoyl-ACPNADP+ oxidoreductase, EC 1.1.1.100
   7-methyl-3-oxo-octanoyl-ACP + H+ + NADPH <-> 7-methyl-3-hydroxy-octanoyl-ACP + NADP+  (cytoplasm)
   Genes: 909954.6.peg.1381

13. 7-methyl-3-hydroxy-octanoyl-ACP hydro-lyase, EC 4.2.1.59
   7-methyl-3-hydroxy-octanoyl-ACP -> 7-methyl-trans-oct-2-enoyl-ACP + H2O  (cytoplasm)

14. 7-methyl-trans-oct-2-enoyl-ACPNAD+ oxidoreductase (A-specific), EC 1.3.1.9
   7-methyl-trans-oct-2-enoyl-ACP + H+ + NADH -> 7-methyl-octanoyl-ACP + NAD+  (cytoplasm)

15. 7-methyl-octanoyl-ACPmalonyl-[acyl-carrier-protein] C-acyltransferase (decarboxylating), EC 2.3.1.41
   7-methyl-octanoyl-ACP + H+ + Malonyl-[acyl-carrier protein] -> 9-methyl-3-oxo-decanoyl-ACP + acyl carrier protein + CO2  (cytoplasm)

16. 9-methyl-3-oxo-decanoyl-ACPNADP+ oxidoreductase, EC 1.1.1.100
   9-methyl-3-oxo-decanoyl-ACP + H+ + NADPH <-> 9-methyl-3-hydroxy-decanoyl-ACP + NADP+  (cytoplasm)
   Genes: 909954.6.peg.1381

17. 9-methyl-3-hydroxy-decanoyl-ACP hydro-lyase, EC 4.2.1.59
   9-methyl-3-hydroxy-decanoyl-ACP -> 9-methyl-trans-dec-2-enoyl-ACP + H2O  (cytoplasm)

18. 9mtdec2eACP[c][e]:nad[c]P+ oxidoreductase (A-specific, EC 1.3.1.10
   9-methyl-trans-dec-2-enoyl-ACP + H+ + NADPH -> 9-methyl-decanoyl-ACP + NADP+  (cytoplasm)

19. 9-methyl-decanoyl-ACPmalonyl-[acyl-carrier-protein] C-acyltransferase (decarboxylating), EC 2.3.1.41
   9-methyl-decanoyl-ACP + H+ + Malonyl-[acyl-carrier protein] -> 11-methyl-3-oxo-dodecanoyl-ACP + acyl carrier protein + CO2  (cytoplasm)

20. 11-methyl-3-oxo-dodecanoyl-ACPNADP+ oxidoreductase, EC 1.1.1.100
   11-methyl-3-oxo-dodecanoyl-ACP + H+ + NADPH <-> 11-methyl-3-hydroxy-dodecanoyl-ACP + NADP+  (cytoplasm)
   Genes: 909954.6.peg.1381

21. 11-methyl-3-hydroxy-dodecanoyl-ACP hydro-lyase, EC 4.2.1.59
   11-methyl-3-hydroxy-dodecanoyl-ACP -> 11-methyl-trans-dodec-2-enoyl-ACP + H2O  (cytoplasm)

22. 11-methyl-trans-dodec-2-enoyl-ACPNAD+ oxidoreductase (A-specific), EC 1.3.1.9
   11-methyl-trans-dodec-2-enoyl-ACP + H+ + NADH -> 11-methyl-dodecanoyl-ACP + NAD+  (cytoplasm)

23. 11-methyl-dodecanoyl-ACPmalonyl-[acyl-carrier-protein] C-acyltransferase (decarboxylating), EC 2.3.1.41
   11-methyl-dodecanoyl-ACP + H+ + Malonyl-[acyl-carrier protein] -> 13-methyl-3-oxo-tetra-decanoyl-ACP + acyl carrier protein + CO2  (cytoplasm)

24. 13-methyl-3-oxo-tetra-decanoyl-ACPNADP+ oxidoreductase, EC 1.1.1.100
   13-methyl-3-oxo-tetra-decanoyl-ACP + H+ + NADPH <-> 13-methyl-3-hydroxy-tetra-decanoyl-ACP + NADP+  (cytoplasm)
   Genes: 909954.6.peg.1381

25. 13-methyl-3-hydroxy-tetra-decanoyl-ACP hydro-lyase, EC 4.2.1.59
   13-methyl-3-hydroxy-tetra-decanoyl-ACP -> 13-methyl-trans-tetra-dec-2-enoyl-ACP + H2O  (cytoplasm)

26. 13-methyl-trans-tetra-dec-2-enoyl-ACPNAD+ oxidoreductase (A-specific), EC 1.3.1.9
   13-methyl-trans-tetra-dec-2-enoyl-ACP + H+ + NADH -> 13-methyl-tetra-decanoyl-ACP + NAD+  (cytoplasm)

27. 13-methyl-tetra-decanoyl-ACPmalonyl-[acyl-carrier-protein] C-acyltransferase (decarboxylating), EC 2.3.1.41
   13-methyl-tetra-decanoyl-ACP + H+ + Malonyl-[acyl-carrier protein] -> 15-methyl-3-oxo-hexa-decanoyl-ACP + acyl carrier protein + CO2  (cytoplasm)

28. 15-methyl-3-oxo-hexa-decanoyl-ACPNADP+ oxidoreductase, EC 1.1.1.100
   15-methyl-3-oxo-hexa-decanoyl-ACP + H+ + NADPH <-> 15-methyl-3-hydroxy-hexa-decanoyl-ACP + NADP+  (cytoplasm)
   Genes: 909954.6.peg.1381

29. 15-methyl-3-hydroxy-hexa-decanoyl-ACP hydro-lyase, EC 4.2.1.59
   15-methyl-3-hydroxy-hexa-decanoyl-ACP -> 15-methyl-trans-hexa-dec-2-enoyl-ACP + H2O  (cytoplasm)

30. 15-methyl-trans-hexa-dec-2-enoyl-ACPNAD+ oxidoreductase (A-specific), EC 1.3.1.9
   15-methyl-trans-hexa-dec-2-enoyl-ACP + H+ + NADH -> 15-methyl-hexa-decanoyl-ACP + NAD+  (cytoplasm)

31. acyl-[acyl-carrier-protein] synthetase  (n-C12:0), EC 6.2.1.20
   acyl carrier protein + ATP + laurate -> AMP + Dodecanoyl-ACP (n-C12:0ACP) + Diphosphate  (cytoplasm)

32. 3-oxoacyl-[acyl-carrier-protein] synthase (n-C14:0), EC 2.3.1.41
   Dodecanoyl-ACP (n-C12:0ACP) + H+ + Malonyl-[acyl-carrier protein] -> 3-Oxotetradecanoyl-[acyl-carrier protein] + acyl carrier protein + CO2  (cytoplasm)

33. 3-oxoacyl-[acyl-carrier-protein] reductase (n-C14:0), EC 1.1.1.100
   3-Oxotetradecanoyl-[acyl-carrier protein] + H+ + NADPH <-> (R)-3-Hydroxytetradecanoyl-[acyl-carrier protein] + NADP+  (cytoplasm)
   Genes: 909954.6.peg.1381

34. 3-hydroxyacyl-[acyl-carrier-protein] dehydratase (n-C14:0), EC 4.2.1.59
   (R)-3-Hydroxytetradecanoyl-[acyl-carrier protein] -> H2O + trans-Tetradec-2-enoyl-[acyl-carrier protein]  (cytoplasm)

35. enoyl-[acyl-carrier-protein] reductase (NADH) (n-C14:0), EC 1.3.1.9
   H+ + NADH + trans-Tetradec-2-enoyl-[acyl-carrier protein] -> Myristoyl-ACP (n-C14:0ACP) + NAD+  (cytoplasm)

36. 3-oxoacyl-[acyl-carrier-protein] synthase (n-C16:0), EC 2.3.1.41
   H+ + Malonyl-[acyl-carrier protein] + Myristoyl-ACP (n-C14:0ACP) -> 3-Oxohexadecanoyl-[acyl-carrier protein] + acyl carrier protein + CO2  (cytoplasm)

37. 3-oxoacyl-[acyl-carrier-protein] reductase (n-C16:0), EC 1.1.1.100
   3-Oxohexadecanoyl-[acyl-carrier protein] + H+ + NADPH <-> R-3-hydroxypalmitoyl-[acyl-carrier protein] + NADP+  (cytoplasm)
   Genes: 909954.6.peg.1381

38. 3-hydroxyacyl-[acyl-carrier-protein] dehydratase (n-C16:0), EC 4.2.1.59
   R-3-hydroxypalmitoyl-[acyl-carrier protein] -> H2O + trans-Hexadec-2-enoyl-[acyl-carrier protein]  (cytoplasm)

39. enoyl-[acyl-carrier-protein] reductase (NADH) (n-C16:0), EC 1.3.1.9
   H+ + NADH + trans-Hexadec-2-enoyl-[acyl-carrier protein] -> NAD+ + Palmitoyl-ACP (n-C16:0ACP)  (cytoplasm)

40. 3-oxoacyl-[acyl-carrier-protein] synthase (n-C18:0), EC 2.3.1.41
   H+ + Malonyl-[acyl-carrier protein] + Palmitoyl-ACP (n-C16:0ACP) -> 3-Oxooctadecanoyl-[acyl-carrier protein] + acyl carrier protein + CO2  (cytoplasm)

41. 3-oxoacyl-[acyl-carrier-protein] reductase (n-C18:0), EC 1.1.1.100
   3-Oxooctadecanoyl-[acyl-carrier protein] + H+ + NADPH <-> (R)-3-Hydroxyoctadecanoyl-[acyl-carrier protein] + NADP+  (cytoplasm)
   Genes: 909954.6.peg.1381

42. 3-hydroxyacyl-[acyl-carrier-protein] dehydratase (n-C18:0), EC 4.2.1.59
   (R)-3-Hydroxyoctadecanoyl-[acyl-carrier protein] -> H2O + trans-octadec-2-enoyl-[acyl-carrier protein]  (cytoplasm)

43. enoyl-[acyl-carrier-protein] reductase (NADH) (n-C18:0), EC 1.3.1.9
   H+ + NADH + trans-octadec-2-enoyl-[acyl-carrier protein] -> NAD+ + Octadecanoyl-ACP (n-C18:0ACP)  (cytoplasm)

44. 4-methyl-3-oxo-hexanoyl-ACPmalonyl-[acyl-carrier-protein] C-acyltransferase (decarboxylating), EC 2.3.1.41
   2-methylbutanoyl-ACP,2-methylbutyryl-ACP + H+ + Malonyl-[acyl-carrier protein] -> 4-methyl-3-oxo-hexanoyl-ACP + acyl carrier protein + CO2  (cytoplasm)

45. 4-methyl-3-oxo-hexanoyl-ACPNADP+ oxidoreductase, EC 1.1.1.100
   4-methyl-3-oxo-hexanoyl-ACP + H+ + NADPH <-> 4-methyl-3-hydroxy-hexanoyl-ACP + NADP+  (cytoplasm)
   Genes: 909954.6.peg.1381

46. 4-methyl-3-hydroxy-hexanoyl-ACP hydro-lyase, EC 4.2.1.59
   4-methyl-3-hydroxy-hexanoyl-ACP -> 4-methyl-trans-hex-2-enoyl-ACP + H2O  (cytoplasm)

47. 4-methyl-trans-hex-2-enoyl-ACPNAD+ oxidoreductase (A-specific), EC 1.3.1.9
   4-methyl-trans-hex-2-enoyl-ACP + H+ + NADH -> 4-methyl-hexanoyl-ACP + NAD+  (cytoplasm)

48. 4-methyl-hexanoyl-ACPmalonyl-[acyl-carrier-protein] C-acyltransferase (decarboxylating), EC 2.3.1.41
   4-methyl-hexanoyl-ACP + H+ + Malonyl-[acyl-carrier protein] -> 6-methyl-3-oxo-octanoyl-ACP + acyl carrier protein + CO2  (cytoplasm)

49. 6-methyl-3-oxo-octanoyl-ACPNADP+ oxidoreductase, EC 1.1.1.100
   6-methyl-3-oxo-octanoyl-ACP + H+ + NADPH <-> 6-methyl-3-hydroxy-octanoyl-ACP + NADP+  (cytoplasm)
   Genes: 909954.6.peg.1381

50. 6-methyl-3-hydroxy-octanoyl-ACP hydro-lyase, EC 4.2.1.59
   6-methyl-3-hydroxy-octanoyl-ACP -> 6-methyl-trans-oct-2-enoyl-ACP + H2O  (cytoplasm)

51. 6mtoct2eACP[c][e]:nad[c]P+ oxidoreductase (A-specific), EC 1.3.1.10
   6-methyl-trans-oct-2-enoyl-ACP + H+ + NADPH -> 6-methyl-octanoyl-ACP + NADP+  (cytoplasm)

52. 6-methyl-octanoyl-ACPmalonyl-[acyl-carrier-protein] C-acyltransferase (decarboxylating), EC 2.3.1.41
   6-methyl-octanoyl-ACP + H+ + Malonyl-[acyl-carrier protein] -> 8-methyl-3-oxo-decanoyl-ACP + acyl carrier protein + CO2  (cytoplasm)

53. 8-methyl-3-oxo-decanoyl-ACPNADP+ oxidoreductase, EC 1.1.1.100
   8-methyl-3-oxo-decanoyl-ACP + H+ + NADPH <-> 8-methyl-3-hydroxy-decanoyl-ACP + NADP+  (cytoplasm)
   Genes: 909954.6.peg.1381

54. 8-methyl-3-hydroxy-decanoyl-ACP hydro-lyase, EC 4.2.1.59
   8-methyl-3-hydroxy-decanoyl-ACP -> 8-methyl-trans-dec-2-enoyl-ACP + H2O  (cytoplasm)

55. 8-methyl-trans-dec-2-enoyl-ACPNAD+ oxidoreductase (A-specific), EC 1.3.1.9
   8-methyl-trans-dec-2-enoyl-ACP + H+ + NADH -> 8-methyl-decanoyl-ACP + NAD+  (cytoplasm)

56. 8-methyl-decanoyl-ACPmalonyl-[acyl-carrier-protein] C-acyltransferase (decarboxylating), EC 2.3.1.41
   8-methyl-decanoyl-ACP + H+ + Malonyl-[acyl-carrier protein] -> 10-methyl-3-oxo-dodecanoyl-ACP + acyl carrier protein + CO2  (cytoplasm)

57. 10-methyl-3-oxo-dodecanoyl-ACPNADP+ oxidoreductase, EC 1.1.1.100
   10-methyl-3-oxo-dodecanoyl-ACP + H+ + NADPH <-> 10-methyl-3-hydroxy-dodecanoyl-ACP + NADP+  (cytoplasm)
   Genes: 909954.6.peg.1381

58. 10-methyl-3-hydroxy-dodecanoyl-ACP hydro-lyase, EC 4.2.1.59
   10-methyl-3-hydroxy-dodecanoyl-ACP -> 10-methyl-trans-dodec-2-enoyl-ACP + H2O  (cytoplasm)

59. 10-methyl-trans-dodec-2-enoyl-ACPNAD+ oxidoreductase (A-specific), EC 1.3.1.9
   10-methyl-trans-dodec-2-enoyl-ACP + H+ + NADH -> 10-methyl-dodecanoyl-ACP + NAD+  (cytoplasm)

60. 10-methyl-dodecanoyl-ACPmalonyl-[acyl-carrier-protein] C-acyltransferase (decarboxylating), EC 2.3.1.41
   10-methyl-dodecanoyl-ACP + H+ + Malonyl-[acyl-carrier protein] -> 12-methyl-3-oxo-tetra-decanoyl-ACP + acyl carrier protein + CO2  (cytoplasm)

61. 12-methyl-3-oxo-tetra-decanoyl-ACPNADP+ oxidoreductase, EC 1.1.1.100
   12-methyl-3-oxo-tetra-decanoyl-ACP + H+ + NADPH <-> 12-methyl-3-hydroxy-tetra-decanoyl-ACP + NADP+  (cytoplasm)
   Genes: 909954.6.peg.1381

62. 12-methyl-3-hydroxy-tetra-decanoyl-ACP hydro-lyase, EC 4.2.1.59
   12-methyl-3-hydroxy-tetra-decanoyl-ACP -> 12-methyl-trans-tetra-dec-2-enoyl-ACP + H2O  (cytoplasm)

63. 12-methyl-trans-tetra-dec-2-enoyl-ACPNAD+ oxidoreductase (A-specific), EC 1.3.1.9
   12-methyl-trans-tetra-dec-2-enoyl-ACP + H+ + NADH -> 12-methyl-tetra-decanoyl-ACP + NAD+  (cytoplasm)

64. 12-methyl-tetra-decanoyl-ACPmalonyl-[acyl-carrier-protein] C-acyltransferase (decarboxylating), EC 2.3.1.41
   12-methyl-tetra-decanoyl-ACP + H+ + Malonyl-[acyl-carrier protein] -> 14-methyl-3-oxo-hexa-decanoyl-ACP + acyl carrier protein + CO2  (cytoplasm)

65. 14-methyl-3-oxo-hexa-decanoyl-ACPNADP+ oxidoreductase, EC 1.1.1.100
   14-methyl-3-oxo-hexa-decanoyl-ACP + H+ + NADPH <-> 14-methyl-3-hydroxy-hexa-decanoyl-ACP + NADP+  (cytoplasm)
   Genes: 909954.6.peg.1381

66. 14-methyl-3-hydroxy-hexa-decanoyl-ACP hydro-lyase, EC 4.2.1.59
   14-methyl-3-hydroxy-hexa-decanoyl-ACP -> 14-methyl-trans-hexa-dec-2-enoyl-ACP + H2O  (cytoplasm)

67. 14-methyl-trans-hexa-dec-2-enoyl-ACPNAD+ oxidoreductase (A-specific), EC 1.3.1.9
   14-methyl-trans-hexa-dec-2-enoyl-ACP + H+ + NADH -> 14-methyl-hexa-decanoyl-ACP + NAD+  (cytoplasm)

68. beta-ketoacyl-ACP synthase, EC 2.3.1.41
   Acetyl-ACP + H+ + Malonyl-[acyl-carrier protein] -> acyl carrier protein + Acetoacetyl-ACP + CO2  (cytoplasm)

69. 3-oxoacyl-[acyl-carrier-protein] reductase (n-C4:0), EC 1.1.1.100
   Acetoacetyl-ACP + H+ + NADPH <-> (3R)-3-Hydroxyacyl-[acyl-carrier protein] + NADP+  (cytoplasm)
   Genes: 909954.6.peg.1381

70. 3-hydroxyacyl-[acyl-carrier-protein] dehydratase (n-C4:0), EC 4.2.1.59
   (3R)-3-Hydroxyacyl-[acyl-carrier protein] -> But-2-enoyl-[acyl-carrier protein] + H2O  (cytoplasm)

71. enoyl-[acyl-carrier-protein] reductase (NADH) (n-C4:0), EC 1.3.1.9
   But-2-enoyl-[acyl-carrier protein] + H+ + NADH -> Butyryl-ACP (n-C4:0ACP) + NAD+  (cytoplasm)

72. 3-oxoacyl-[acyl-carrier-protein] synthase (n-C6:0), EC 2.3.1.41
   Butyryl-ACP (n-C4:0ACP) + H+ + Malonyl-[acyl-carrier protein] -> 3-Oxohexanoyl-[acyl-carrier protein] + acyl carrier protein + CO2  (cytoplasm)

73. 3-oxoacyl-[acyl-carrier-protein] reductase (n-C6:0), EC 1.1.1.100
   3-Oxohexanoyl-[acyl-carrier protein] + H+ + NADPH <-> (R)-3-Hydroxyhexanoyl-[acyl-carrier protein] + NADP+  (cytoplasm)
   Genes: 909954.6.peg.1381

74. 3-hydroxyacyl-[acyl-carrier-protein] dehydratase (n-C6:0), EC 4.2.1.59
   (R)-3-Hydroxyhexanoyl-[acyl-carrier protein] -> H2O + trans-Hex-2-enoyl-[acyl-carrier protein]  (cytoplasm)

75. enoyl-[acyl-carrier-protein] reductase (NADH) (n-C6:0), EC 1.3.1.9
   H+ + NADH + trans-Hex-2-enoyl-[acyl-carrier protein] -> Hexanoyl-ACP (n-C6:0ACP) + NAD+  (cytoplasm)

76. 3-oxoacyl-[acyl-carrier-protein] synthase (n-C8:0), EC 2.3.1.41
   H+ + Hexanoyl-ACP (n-C6:0ACP) + Malonyl-[acyl-carrier protein] -> 3-Oxooctanoyl-[acyl-carrier protein] + acyl carrier protein + CO2  (cytoplasm)

77. 3-oxoacyl-[acyl-carrier-protein] reductase (n-C8:0), EC 1.1.1.100
   3-Oxooctanoyl-[acyl-carrier protein] + H+ + NADPH <-> (R)-3-Hydroxyoctanoyl-[acyl-carrier protein] + NADP+  (cytoplasm)
   Genes: 909954.6.peg.1381

78. 3-hydroxyacyl-[acyl-carrier-protein] dehydratase (n-C8:0), EC 4.2.1.59
   (R)-3-Hydroxyoctanoyl-[acyl-carrier protein] -> H2O + trans-Oct-2-enoyl-[acyl-carrier protein]  (cytoplasm)

79. enoyl-[acyl-carrier-protein] reductase (NADH) (n-C8:0), EC 1.3.1.9
   H+ + NADH + trans-Oct-2-enoyl-[acyl-carrier protein] -> NAD+ + Octanoyl-ACP (n-C8:0ACP)  (cytoplasm)

80. 3-oxoacyl-[acyl-carrier-protein] synthase (n-C10:0), EC 2.3.1.41
   H+ + Malonyl-[acyl-carrier protein] + Octanoyl-ACP (n-C8:0ACP) -> 3-Oxodecanoyl-[acyl-carrier protein] + acyl carrier protein + CO2  (cytoplasm)

81. 3-oxoacyl-[acyl-carrier-protein] reductase (n-C10:0), EC 1.1.1.100
   3-Oxodecanoyl-[acyl-carrier protein] + H+ + NADPH <-> (R)-3-Hydroxydecanoyl-[acyl-carrier protein] + NADP+  (cytoplasm)
   Genes: 909954.6.peg.1381

82. 3-hydroxyacyl-[acyl-carrier-protein] dehydratase (n-C10:0), EC 4.2.1.59
   (R)-3-Hydroxydecanoyl-[acyl-carrier protein] -> H2O + trans-Dec-2-enoyl-[acyl-carrier protein]  (cytoplasm)

83. enoyl-[acyl-carrier-protein] reductase (NADH) (n-C10:0), EC 1.3.1.9
   H+ + NADH + trans-Dec-2-enoyl-[acyl-carrier protein] -> Decanoyl-ACP (n-C10:0ACP) + NAD+  (cytoplasm)

84. 3-oxoacyl-[acyl-carrier-protein] synthase (n-C12:0), EC 2.3.1.41
   Decanoyl-ACP (n-C10:0ACP) + H+ + Malonyl-[acyl-carrier protein] -> 3-Oxododecanoyl-[acyl-carrier protein] + acyl carrier protein + CO2  (cytoplasm)

85. 3-oxoacyl-[acyl-carrier-protein] reductase (n-C12:0), EC 1.1.1.100
   3-Oxododecanoyl-[acyl-carrier protein] + H+ + NADPH <-> (R)-3-Hydroxydodecanoyl-[acyl-carrier protein] + NADP+  (cytoplasm)
   Genes: 909954.6.peg.1381

86. 3-hydroxyacyl-[acyl-carrier-protein] dehydratase (n-C12:0), EC 4.2.1.59
   (R)-3-Hydroxydodecanoyl-[acyl-carrier protein] -> H2O + trans-Dodec-2-enoyl-[acyl-carrier protein]  (cytoplasm)

87. enoyl-[acyl-carrier-protein] reductase (NADH) (n-C12:0), EC 1.3.1.9
   H+ + NADH + trans-Dodec-2-enoyl-[acyl-carrier protein] -> Dodecanoyl-ACP (n-C12:0ACP) + NAD+  (cytoplasm)

Subsystem: Fatty acid synthesis